A KEGG organism pathway
Organism: Mycolicibacterium smegmatis INHR2 (Prokaryotes > Bacteria > Actinomycetota > Mycolicibacterium)
The steps and any description are KEGG's general ones. This genome's genes are matched to them by orthology.

## Reactions
- Urea => CO2. Urea + H2O <=> CO2 + 2 Ammonia (R00131, EC 3.5.1.5). Catalysed by urease subunit alpha: ureC (LI98_18035), ureC (LI98_05440); urease subunit beta: ureB (LI98_18040); urease subunit gamma: LI98_18045; urease subunit gamma/beta: LI98_05435.
- Urea => Urea-1-carboxylate. ATP + Urea + HCO3- <=> ADP + Orthophosphate + Urea-1-carboxylate (R00774, EC 6.3.4.6). Catalysed by urea/guanidine carboxylase: LI98_10895.
- Urea-1-carboxylate => CO2. Urea-1-carboxylate + H2O <=> 2 CO2 + 2 Ammonia (R00005, EC 3.5.1.54). Catalysed by allophanate hydrolase: LI98_10900.
- Urea => HCO3-. Urea + 2 H2O <=> HCO3- + 2 Ammonia (R13420, EC 3.5.1.5). Catalysed by urease subunit alpha: ureC; urease subunit beta: ureB; urease subunit gamma: LI98_18045; urease subunit gamma/beta: LI98_05435.
- Biuret => Urea-1-carboxylate. Biuret + H2O <=> Urea-1-carboxylate + Ammonia (R05563, EC 3.5.1.84). Catalysed by biuret amidohydrolase: LI98_11170.
- ATP + Guanidine + HCO3- <=> ADP + Orthophosphate + Carboxyguanidine (R13626, EC 6.3.4.26). Catalysed by urea/guanidine carboxylase: LI98_10895.

The pathway described above: Atrazine degradation - Mycolicibacterium smegmatis INHR2
KEGG pathway msh00791
Class: Metabolism > Xenobiotics biodegradation and metabolism
